De Novo Triacylglycerol Biosynthesis TG(20:3(5Z,8Z,11Z)/24:1(15Z)/24:1(15Z)) (SMP0067948, PW068958)

Organism: Mus musculus
Category: Metabolic

Description
A triglyceride (TG, triacylglycerol, TAG, or triacylglyceride) is an ester derived from glycerol and three fatty acids. Triglycerides are the main constituents of body fat in humans and other animals, as well as vegetable fat. They are also present in the blood to enable the bidirectional transference of adipose fat and blood glucose from the liver, and are a major component of human skin oils (Wikipedia). De novo biosynthesis of triglycerides is also known as the phosphatidic acid pathway, and it is mainly associated with the liver and adipose tissue. All membrane-localized enzymes are coloured dark green in the image. First, dihydroxyacetone phosphate (or glycerone phosphate) from glycolysis is used by the cytosolic enzyme glycerol-3-phosphate dehydrogenase [NAD(+)] to synthesize sn-glycerol 3-phosphate. Second, the mitochondrial outer membrane enzyme glycerol-3-phosphate acyltransferase esterifies an acyl-group to the sn-1 position of sn-glycerol 3-phosphate to form 1-acyl-sn-glycerol 3-phosphate (lysophosphatidic acid or LPA). The next three steps are localized to the endoplasmic reticulum membrane. The enzyme 1-acyl-sn-glycerol-3-phosphate acyltransferase converts LPA into phosphatidic acid (1,2-diacyl-sn-glycerol 3-phosphate) by esterifying an acyl-group to the sn-2 position of the glycerol backbone. Next, magnesium-dependent phosphatidate phosphatase catalyzes the conversion of phosphatidic acid into diacylglycerol. Last, the enzyme diacylglycerol O-acyltransferase synthesizes triacylglycerol from diacylglycerol and a fatty acyl-CoA.

Reactions
1. NADH + Dihydroxyacetone phosphate + Hydrogen Ion => NAD + Glycerol 3-phosphate; catalyst: Glycerol-3-phosphate dehydrogenase [NAD(+)], cytoplasmic (Gpd1)
2. Meadoyl-CoA + Glycerol 3-phosphate => Coenzyme A + LPA(20:3(5Z,8Z,11Z)/0:0); catalyst: Glycerol-3-phosphate acyltransferase 1, mitochondrial (Gpam)
3. Transport: LPA(20:3(5Z,8Z,11Z)/0:0) [Mitochondrial Outer Membrane] => LPA(20:3(5Z,8Z,11Z)/0:0) [Endoplasmic Reticulum Membrane]
4. Nervonoyl-CoA + LPA(20:3(5Z,8Z,11Z)/0:0) => Coenzyme A + PA(20:3(5Z,8Z,11Z)/24:1(15Z)); catalyst: 1-acyl-sn-glycerol-3-phosphate acyltransferase beta (Agpat2)
5. PA(20:3(5Z,8Z,11Z)/24:1(15Z)) + Water => DG(20:3(5Z,8Z,11Z)/24:1(15Z)/0:0) + Phosphate; catalyst: Phosphatidate phosphatase LPIN1 (Lpin1)
6. Nervonoyl-CoA + DG(20:3(5Z,8Z,11Z)/24:1(15Z)/0:0) => Coenzyme A + TG(20:3(5Z,8Z,11Z)/24:1(15Z)/24:1(15Z)); catalyst: Diacylglycerol O-acyltransferase 1 (Dgat1)

Linked pathways
Glycolysis via Dihydroxyacetone phosphate

Proteins
Diacylglycerol O-acyltransferase 1 (Dgat1, Q9Z2A7); Glycerol-3-phosphate acyltransferase 1, mitochondrial (Gpam, Q61586); Phosphatidate phosphatase LPIN1 (Lpin1, Q91ZP3); 1-acyl-sn-glycerol-3-phosphate acyltransferase beta (Agpat2, Q8K3K7); Glycerol-3-phosphate dehydrogenase [NAD(+)], cytoplasmic (Gpd1, P13707)

Metabolites
Coenzyme A; DG(20:3(5Z,8Z,11Z)/24:1(15Z)/0:0); Dihydroxyacetone phosphate; Glycerol 3-phosphate; Hydrogen Ion; LPA(20:3(5Z,8Z,11Z)/0:0); Meadoyl-CoA; NAD; NADH; Nervonoyl-CoA; PA(20:3(5Z,8Z,11Z)/24:1(15Z)); Phosphate; TG(20:3(5Z,8Z,11Z)/24:1(15Z)/24:1(15Z)); Water